2_gapfilling_blastp (AuReMe/MeneVal): adenosylcobinamide-GDP salvage from cobinamide I
Organism: an organism or community that the file does not name
5 reactions and 3 genes.

reaction | equation | compartment | EC | gene rule | PMID
Adenosyl cobinamide kinase | adenosylcobinamide + ATP → H+ + adenosyl-cobinamide phosphate + ADP | cytosol | - | c2479 | -
Adenosyl cobinamide phosphate guanyltransferase | H+ + adenosyl-cobinamide phosphate + GTP → adenosylcobinamide-GDP + diphosphate | cytosol | - | c2479 | -
RXN-19338 | a [reduced flavoprotein] + 2 [corrinoid adenosyltranferase]-cob(II)inamide → an [oxidized flavoprotein] + 2 H+ + 2 [corrinoid adenosyltranferase]-cob(I)inamide | cytosol | - | - | -
Ethanolamine utilization cobalamin adenosyltransferase | 2 ATP + 2 [corrinoid adenosyltranferase]-cob(I)inamide → 2 adenosylcobinamide + 2 triphosphate + 2 a | cytosol | - | (c2984) or (c1735) | -
Ethanolamine utilization cobalamin adenosyltransferase | cob(II)inamide + a → [corrinoid adenosyltranferase]-cob(II)inamide | cytosol | - | (c1735) or (c2984) | -